pyruvate metabolism in Arabidopsis thaliana
Subsystem of ArabidopsisCoreModel (emilpaulitz/PCM), a genome-scale metabolic model of Arabidopsis thaliana. It holds 8 reactions and 12 genes.
The model file names no subsystems; reactions are grouped by the subsystem or pathway that their identifiers have in BiGG, VMH, KEGG or MetaCyc, so a group may be only a fragment of its pathway.

- H2O + Oxaloacetate + Acetyl-Coenzyme A => H+ + Citrate + CoA in the cytosol. Cit synthase (EC 2.3.3.1), encoded by CSY2 [AT3G58750] or CSY3 [AT2G42790]. KEGG R00351.
- Citrate => H2O + cis-Aconitate in the cytosol. Aconitase dehydration (EC 4.2.1.3), encoded by ACO1 [AT4G35830] or ACO3 [AT2G05710] or ACO2 [AT4G26970]. KEGG R01325.
- H2O + cis-Aconitate => Isocitrate in the cytosol. Aconitase hydration (EC 4.2.1.3), encoded by ACO1 [AT4G35830] or ACO3 [AT2G05710] or ACO2 [AT4G26970]. KEGG R01900.
- H+ + NAD+ + Isocitrate => NADH + CO2 + 2-Oxoglutarate in the cytosol. iCit dehydrogenase (EC 1.1.1.41), encoded by IDH-IV [AT1G32480]. KEGG R00709.
- H+ + NADP+ + Isocitrate => CO2 + NADPH + 2-Oxoglutarate in the cytosol. iCit dehydrogenase (EC 1.1.1.42), encoded by cICDH [AT1G65930]. KEGG R00267.
- Isocitrate + NADP+ => CO2 + 2-Oxoglutarate + NADPH in the mitochondrion. iCit dehydrogenase (EC 1.1.1.42), encoded by AT5G14590. KEGG R00267.
- H2O + Acetyl-Coenzyme A + Glyoxylate => H+ + Malate + CoA in the cytosol. Mal synthase (EC 2.3.3.9), encoded by MLS [AT5G03860]. KEGG R00472.
- H+ + Malate + NADP+ => CO2 + NADPH + Pyruvate in the cytosol. Mal dehydrogenase (EC 1.1.1.40), encoded by NADP-ME1 [AT2G19900] or NADP-ME2 [AT5G11670] or NADP-ME3 [AT5G25880]. KEGG R00216.